# Selenocompound metabolism - Thermococcus sp. 5-4
KEGG pathway thh00450
Organism: Thermococcus sp. 5-4 (Prokaryotes > Archaea > Methanobacteriota > Thermococcus)
Projected from a reference pathway through KEGG orthologs, so not all of it need apply to this organism.
Class: Metabolism > Metabolism of other amino acids

[Reactions]
* L-Selenocysteine => L-Alanine + Hydrogen selenide. L-Selenocysteine + Reduced acceptor <=> Hydrogen selenide + L-Alanine + Acceptor (R03599, EC 4.4.1.16). Catalysed by cysteine desulfurase / selenocysteine lyase: CDI07_01635.
* L-Selenomethionine => Selenomethionyl-tRNA(Met). ATP + L-Selenomethionine + tRNA(Met) <=> AMP + Diphosphate + Selenomethionyl-tRNA(Met) (R04773, EC 6.1.1.10). Catalysed by methionyl-tRNA synthetase: CDI07_03550.
* Selenite => Hydrogen selenide. Hydrogen selenide + 3 NADP+ + 3 H2O <=> Selenite + 3 NADPH + 5 H+ (R03596, EC 1.8.1.9). Catalysed by thioredoxin reductase (NADPH): CDI07_04195, trxB (CDI07_08825).
* Methylselenic acid => Methaneselenol. 2 NADPH + 2 H+ + Methylselenic acid <=> 2 NADP+ + 2 H2O + Methaneselenol (R09372, EC 1.8.1.9). Catalysed by thioredoxin reductase (NADPH): CDI07_04195, trxB.
